One subsystem of E3M09 (sirno/niche_expansion_data), a genome-scale metabolic model of an organism or community that the file does not name: 115 reactions and 72 genes.
The model file names no subsystems; reactions are grouped by the subsystem or pathway that their identifiers have in BiGG, VMH, KEGG or MetaCyc, so a group may be only a fragment of its pathway.

1. 2  hydroxymethyl phenol transport inout via proton symport
   H+ [extracellular space] + 2 Hydroxymethyl phenol [extracellular space] <-> H+ [cytosol] + 2 Hydroxymethyl phenol [cytosol]

2. 2 Phosphoglycolate transport inout via proton symport
   H+ [extracellular space] + 2-Phosphoglycolate [extracellular space] <-> 2-Phosphoglycolate [cytosol] + H+ [cytosol]

3. 4-hydroxy-L-threonine transport
   4-Hydroxy-L-threonine [extracellular space] <-> 4-Hydroxy-L-threonine [periplasm]
   Genes: SEED_fig_6666666_304732_peg_407

4. 5 Methylthio D ribose transport inout via proton symport
   5-Methylthio-D-ribose [extracellular space] + H+ [extracellular space] <-> 5-Methylthio-D-ribose [cytosol] + H+ [cytosol]

5. N-Acetyl-D-glucosamine transport via PEP:Pyr PTS
   Phosphoenolpyruvate [cytosol] + N-Acetyl-D-glucosamine [extracellular space] -> N-Acetyl-D-glucosamine 6-phosphate [cytosol] + Pyruvate [cytosol]
   Genes: SEED_fig_6666666_304732_peg_734 or (SEED_fig_6666666_304732_peg_2039 and SEED_fig_6666666_304732_peg_734)

6. Adenosine transport in via proton symport
   Adenosine [extracellular space] + H+ [extracellular space] -> Adenosine [cytosol] + H+ [cytosol]
   Genes: SEED_fig_6666666_304732_peg_1546

7. L-alanine transport via ABC system
   ATP [cytosol] + H2O [cytosol] + L-Alanine [extracellular space] -> ADP [cytosol] + L-Alanine [cytosol] + H+ [cytosol] + Phosphate [cytosol]
   Genes: SEED_fig_6666666_304732_peg_2723 or (SEED_fig_6666666_304732_peg_1253 and SEED_fig_6666666_304732_peg_2810)

8. L-arabinose transport via proton symport
   L-Arabinose [extracellular space] + H+ [extracellular space] <-> L-Arabinose [cytosol] + H+ [cytosol]
   Genes: SEED_fig_6666666_304732_peg_1854

9. Arbutin transport via PEPPyr PTS
   Phosphoenolpyruvate [cytosol] + Arbutin [extracellular space] -> Arbutin 6-phosphate [cytosol] + Pyruvate [cytosol]
   Genes: SEED_fig_6666666_304732_peg_2039 and SEED_fig_6666666_304732_peg_734

10. L-aspartate transport via ABC system, EC 3.6.3.21
   ATP [cytosol] + H2O [cytosol] + L-Aspartate [extracellular space] -> ADP [cytosol] + L-Aspartate [cytosol] + H+ [cytosol] + Phosphate [cytosol]
   Genes: SEED_fig_6666666_304732_peg_1069

11. L aspartate reversible transport via proton symport
   L-Aspartate [extracellular space] + H+ [extracellular space] <-> L-Aspartate [cytosol] + H+ [cytosol]
   Genes: SEED_fig_6666666_304732_peg_2908

12. Cadminum transport out via antiport
   Cadmium [cytosol] + H+ [extracellular space] + Potassium [extracellular space] -> H+ [cytosol] + Potassium [cytosol] + Cadmium [extracellular space]
   Genes: SEED_fig_6666666_304732_peg_925

13. Citrate transport in via Ca complex
   Calcium [extracellular space] + Citrate [extracellular space] + H+ [extracellular space] -> Calcium [cytosol] + Citrate [cytosol] + H+ [cytosol]

14. Chromate transport out via proton antiport
   H+ [extracellular space] + Chromate [cytosol] -> H+ [cytosol] + Chromate [extracellular space]

15. Cytosine transport in via proton symport
   Cytosine [extracellular space] + H+ [extracellular space] -> Cytosine [cytosol] + H+ [cytosol]

16. Copper export via ATPase, EC 3.6.3.4
   ATP [cytosol] + Cu2+ [cytosol] + H2O [cytosol] -> ADP [cytosol] + H+ [cytosol] + Phosphate [cytosol] + Cu2+ [extracellular space]
   Genes: SEED_fig_6666666_304732_peg_2089

17. Cytidine transport in via proton symport
   Cytidine [extracellular space] + H+ [extracellular space] -> Cytidine [cytosol] + H+ [cytosol]
   Genes: SEED_fig_6666666_304732_peg_1546

18. Diacetyl transport out via proton antiport
   H+ [extracellular space] + Diacetyl [cytosol] -> H+ [cytosol] + Diacetyl [extracellular space]

19. D-alanine transport via proton symport
   D-Alanine [extracellular space] + H+ [extracellular space] <-> D-Alanine [cytosol] + H+ [cytosol]
   Genes: SEED_fig_6666666_304732_peg_2193

20. Dextrin transport in via proton symport
   H+ [extracellular space] + Dextrin [extracellular space] -> H+ [cytosol] + Dextrin [cytosol]

21. Dihydroxyacetone transport via facilitated diffusion
   Dihydroxyacetone [extracellular space] <-> Dihydroxyacetone [cytosol]

22. Dipeptide transport via ABC system  cgly
   ATP [cytosol] + H2O [cytosol] + Cys-Gly [extracellular space] -> ADP [cytosol] + Cys-Gly [cytosol] + H+ [cytosol] + Phosphate [cytosol]
   Genes: SEED_fig_6666666_304732_peg_1212 and SEED_fig_6666666_304732_peg_1213

23. D-serine transport via proton symport
   H+ [extracellular space] + D-Serine [extracellular space] <-> H+ [cytosol] + D-Serine [cytosol]
   Genes: SEED_fig_6666666_304732_peg_2193

24. Iron (II) transport via ABC system
   ATP [cytosol] + H2O [cytosol] + Fe2+ [extracellular space] -> ADP [cytosol] + Fe2+ [cytosol] + H+ [cytosol] + Phosphate [cytosol]
   Genes: SEED_fig_6666666_304732_peg_1145 or SEED_fig_6666666_304732_peg_816 or (SEED_fig_6666666_304732_peg_2383 and SEED_fig_6666666_304732_peg_2384 and SEED_fig_6666666_304732_peg_2385)

25. Iron (III) transport via ABC system, EC 3.6.3.30
   ATP [cytosol] + H2O [cytosol] + Fe3+ [extracellular space] -> ADP [cytosol] + Fe3+ [cytosol] + H+ [cytosol] + Phosphate [cytosol]
   Genes: SEED_fig_6666666_304732_peg_1145 or SEED_fig_6666666_304732_peg_2072 or SEED_fig_6666666_304732_peg_2659 or (SEED_fig_6666666_304732_peg_2072 and SEED_fig_6666666_304732_peg_2659)

26. Ferric iron uptake, plasma membrane
   Fe3+ [extracellular space] -> Fe3+ [cytosol]
   Genes: SEED_fig_6666666_304732_peg_924

27. Formate transport in via proton symport
   Formate [extracellular space] + H+ [extracellular space] -> Formate [cytosol] + H+ [cytosol]
   Genes: SEED_fig_6666666_304732_peg_2943

28. D-fructose transport via PEP:Pyr PTS
   Phosphoenolpyruvate [cytosol] + D-Fructose [extracellular space] -> D-Fructose 1-phosphate [cytosol] + Pyruvate [cytosol]
   Genes: SEED_fig_6666666_304732_peg_2041 or SEED_fig_6666666_304732_peg_734 or (SEED_fig_6666666_304732_peg_2039 and SEED_fig_6666666_304732_peg_734) or (SEED_fig_6666666_304732_peg_2039 and SEED_fig_6666666_304732_peg_2041 and SEED_fig_6666666_304732_peg_734)

29. D-fructose transport in via proton symport (periplasm)
   D-Fructose [periplasm] + H+ [periplasm] -> D-Fructose [cytosol] + H+ [cytosol]
   Genes: SEED_fig_6666666_304732_peg_2312

30. D-galactonate transport via proton symport, reversible
   D-Galactonate [extracellular space] + H+ [extracellular space] <-> D-Galactonate [cytosol] + H+ [cytosol]
   Genes: SEED_fig_6666666_304732_peg_249

31. Galactomannan transport via ABC system
   ATP [cytosol] + H2O [cytosol] + Galactomannan(n=4 repeat units mannose, alpha-1,4 man) [extracellular space] -> ADP [cytosol] + H+ [cytosol] + Phosphate [cytosol] + Galactomannan(n=4 repeat units mannose, alpha-1,4 man) [cytosol]
   Genes: SEED_fig_6666666_304732_peg_1212

32. Galactomannan transport via ABC system
   ATP [cytosol] + H2O [cytosol] + Galactomannan(n=6 repeat units mannose, alpha-1,4 man) [extracellular space] -> ADP [cytosol] + H+ [cytosol] + Phosphate [cytosol] + Galactomannan(n=6 repeat units mannose, alpha-1,4 man) [cytosol]
   Genes: SEED_fig_6666666_304732_peg_1212

33. D galactose transport in via proton symport
   D-Galactose [extracellular space] + H+ [extracellular space] -> D-Galactose [cytosol] + H+ [cytosol]
   Genes: SEED_fig_6666666_304732_peg_1040 or SEED_fig_6666666_304732_peg_1854 or SEED_fig_6666666_304732_peg_426

34. Galactitol transport via PEP:Pyr PTS
   Phosphoenolpyruvate [cytosol] + Galactitol [extracellular space] -> Galactitol 1-phosphate [cytosol] + Pyruvate [cytosol]
   Genes: SEED_fig_6666666_304732_peg_734

35. D-galacturonate transport via proton symport, reversible
   D-Galacturonate [extracellular space] + H+ [extracellular space] <-> D-Galacturonate [cytosol] + H+ [cytosol]
   Genes: SEED_fig_6666666_304732_peg_2101

36. D-glucosamine transport via PEP:Pyr PTS
   Phosphoenolpyruvate [cytosol] + D-Glucosamine [extracellular space] -> D-Glucosamine 6-phosphate [cytosol] + Pyruvate [cytosol]
   Genes: SEED_fig_6666666_304732_peg_734 or (SEED_fig_6666666_304732_peg_2039 and SEED_fig_6666666_304732_peg_734)

37. Glucomannan transport via ABC system
   ATP [cytosol] + H2O [cytosol] + Glucomannan (n=4 repeat units, glc beta-1,4 man) [extracellular space] -> ADP [cytosol] + H+ [cytosol] + Phosphate [cytosol] + Glucomannan (n=4 repeat units, glc beta-1,4 man) [cytosol]
   Genes: SEED_fig_6666666_304732_peg_1212

38. Glucomannan transport via ABC system
   ATP [cytosol] + H2O [cytosol] + Glucomannan (n=6 repeat units, glc beta-1,4 man) [extracellular space] -> ADP [cytosol] + H+ [cytosol] + Phosphate [cytosol] + Glucomannan (n=6 repeat units, glc beta-1,4 man) [cytosol]
   Genes: SEED_fig_6666666_304732_peg_1212

39. D-glucose transport via PEP:Pyr PTS
   Phosphoenolpyruvate [cytosol] + D-Glucose [extracellular space] -> D-Glucose 6-phosphate [cytosol] + Pyruvate [cytosol]
   Genes: SEED_fig_6666666_304732_peg_734 or (SEED_fig_6666666_304732_peg_2039 and SEED_fig_6666666_304732_peg_734)

40. D-glucuronate transport via proton symport, reversible
   D-Glucuronate [extracellular space] + H+ [extracellular space] <-> D-Glucuronate [cytosol] + H+ [cytosol]
   Genes: SEED_fig_6666666_304732_peg_2101

41. L-glutamine transport via ABC system, EC 3.6.3.21
   ATP [cytosol] + H2O [cytosol] + L-Glutamine [extracellular space] -> ADP [cytosol] + L-Glutamine [cytosol] + H+ [cytosol] + Phosphate [cytosol]
   Genes: SEED_fig_6666666_304732_peg_2158 or SEED_fig_6666666_304732_peg_3342

42. L-glutamate transport via ABC system, EC 3.6.3.21
   ATP [cytosol] + H2O [cytosol] + L-Glutamate [extracellular space] -> ADP [cytosol] + L-Glutamate [cytosol] + H+ [cytosol] + Phosphate [cytosol]
   Genes: SEED_fig_6666666_304732_peg_1069 or SEED_fig_6666666_304732_peg_3778

43. L glutamate transport via proton symport  reversible
   L-Glutamate [extracellular space] + H+ [extracellular space] <-> L-Glutamate [cytosol] + H+ [cytosol]
   Genes: SEED_fig_6666666_304732_peg_2908

44. Glucan transport via ATP transporter
   ATP [cytosol] + H2O [cytosol] + Beta-1,3/1,4-glucan (Barley, n=6, Glc beta1->3,4 Glc) [extracellular space] -> ADP [cytosol] + H+ [cytosol] + Phosphate [cytosol] + Beta-1,3/1,4-glucan (Barley, n=6, Glc beta1->3,4 Glc) [cytosol]

45. Glucan transport via ATP transporter
   ATP [cytosol] + H2O [cytosol] + Beta-1,3/1,4-glucan (Barley, n=4, Glc beta1->3,4 Glc) [extracellular space] -> ADP [cytosol] + H+ [cytosol] + Phosphate [cytosol] + Beta-1,3/1,4-glucan (Barley, n=4, Glc beta1->3,4 Glc) [cytosol]

46. Na+/glutamate symport
   L-Glutamate [extracellular space] + Sodium [extracellular space] -> L-Glutamate [cytosol] + Sodium [cytosol]
   Genes: SEED_fig_6666666_304732_peg_2908

47. Glycine transport via ABC system
   ATP [cytosol] + H2O [cytosol] + Glycine [periplasm] -> ADP [cytosol] + Glycine [cytosol] + H+ [cytosol] + Phosphate [cytosol]
   Genes: SEED_fig_6666666_304732_peg_2810

48. Glycine betaine transport via proton symport, reversible
   Glycine betaine [extracellular space] + H+ [extracellular space] <-> Glycine betaine [cytosol] + H+ [cytosol]
   Genes: SEED_fig_6666666_304732_peg_3287

49. Hexadecanoate transport via proton symport
   H+ [extracellular space] + Hexadecanoate (n-C16:0) [extracellular space] -> H+ [cytosol] + Hexadecanoate (n-C16:0) [cytosol]
   Genes: SEED_fig_6666666_304732_peg_1663

50. Hexadecanoate transport via proton symport
   H+ [periplasm] + Hexadecanoate (n-C16:0) [periplasm] -> H+ [cytosol] + Hexadecanoate (n-C16:0) [cytosol]
   Genes: SEED_fig_6666666_304732_peg_1663 or SEED_fig_6666666_304732_peg_2120

51. Hexanesulfonate transport via ABC system
   ATP [cytosol] + H2O [cytosol] + Hexanesulfonate [extracellular space] -> ADP [cytosol] + H+ [cytosol] + Phosphate [cytosol] + Hexanesulfonate [cytosol]
   Genes: SEED_fig_6666666_304732_peg_3342

52. L-histidine transport via ABC system, EC 3.6.3.21
   ATP [cytosol] + H2O [cytosol] + L-Histidine [extracellular space] -> ADP [cytosol] + H+ [cytosol] + L-Histidine [cytosol] + Phosphate [cytosol]
   Genes: SEED_fig_6666666_304732_peg_1253

53. L histidine reversible transport via proton symport
   H+ [extracellular space] + L-Histidine [extracellular space] <-> H+ [cytosol] + L-Histidine [cytosol]
   Genes: SEED_fig_6666666_304732_peg_2170

54. Hydroquinone transport inout via proton symport
   H+ [extracellular space] + Hydroquinone [extracellular space] <-> H+ [cytosol] + Hydroquinone [cytosol]

55. L-isoleucine transport via ABC system
   ATP [cytosol] + H2O [cytosol] + L-Isoleucine [extracellular space] -> ADP [cytosol] + H+ [cytosol] + L-Isoleucine [cytosol] + Phosphate [cytosol]
   Genes: SEED_fig_6666666_304732_peg_2723 or (SEED_fig_6666666_304732_peg_1253 and SEED_fig_6666666_304732_peg_2810)

56. Inositol transport in via proton symport
   H+ [extracellular space] + Myo-Inositol [extracellular space] <-> H+ [cytosol] + Myo-Inositol [cytosol]

57. Potassium transport via uniport (facilitated diffusion)
   Potassium [extracellular space] -> Potassium [cytosol]
   Genes: SEED_fig_6666666_304732_peg_1311

58. Cysteate transport via ABC system
   ATP [cytosol] + H2O [cytosol] + L-Cysteate [extracellular space] -> ADP [cytosol] + H+ [cytosol] + Phosphate [cytosol] + L-Cysteate [cytosol]
   Genes: SEED_fig_6666666_304732_peg_3342

59. L-leucine transport via ABC system
   ATP [cytosol] + H2O [cytosol] + L-Leucine [extracellular space] -> ADP [cytosol] + H+ [cytosol] + L-Leucine [cytosol] + Phosphate [cytosol]
   Genes: SEED_fig_6666666_304732_peg_2723 or (SEED_fig_6666666_304732_peg_1253 and SEED_fig_6666666_304732_peg_2810)

60. Laminoribiose transport via ABC-transporter
   ATP [cytosol] + H2O [cytosol] + Laminaribiose [extracellular space] -> ADP [cytosol] + H+ [cytosol] + Phosphate [cytosol] + Laminaribiose [cytosol]

61. Maltose transport via ABC system, EC 3.6.3.19
   ATP [cytosol] + H2O [cytosol] + Maltose [extracellular space] -> ADP [cytosol] + H+ [cytosol] + Maltose [cytosol] + Phosphate [cytosol]
   Genes: SEED_fig_6666666_304732_peg_652

62. Maltohexaose transport via ABC system
   ATP [cytosol] + H2O [cytosol] + Maltohexaose [extracellular space] -> ADP [cytosol] + H+ [cytosol] + Maltohexaose [cytosol] + Phosphate [cytosol]
   Genes: SEED_fig_6666666_304732_peg_652

63. Maltose transport via PEP:Pyr PTS
   Phosphoenolpyruvate [cytosol] + Maltose [extracellular space] -> Maltose 6'-phosphate [cytosol] + Pyruvate [cytosol]
   Genes: SEED_fig_6666666_304732_peg_734 or (SEED_fig_6666666_304732_peg_2039 and SEED_fig_6666666_304732_peg_734)

64. Maltotriose transport via ABC system, EC 3.6.3
   ATP [cytosol] + H2O [cytosol] + Maltotriose [extracellular space] -> ADP [cytosol] + H+ [cytosol] + Maltotriose [cytosol] + Phosphate [cytosol]
   Genes: SEED_fig_6666666_304732_peg_652

65. MAN1P transport inout via proton symport
   H+ [extracellular space] + D-Mannose 1-phosphate [extracellular space] <-> H+ [cytosol] + D-Mannose 1-phosphate [cytosol]

66. D-mannose transport via PEP:Pyr PTS
   Phosphoenolpyruvate [cytosol] + D-Mannose [extracellular space] -> D-Mannose 6-phosphate [cytosol] + Pyruvate [cytosol]
   Genes: SEED_fig_6666666_304732_peg_734 or (SEED_fig_6666666_304732_peg_2039 and SEED_fig_6666666_304732_peg_734)

67. Mannotetraose transport via ABC transporter
   ATP [cytosol] + H2O [cytosol] + Mannotetraose [extracellular space] -> ADP [cytosol] + H+ [cytosol] + Phosphate [cytosol] + Mannotetraose [cytosol]

68. L-methionine transport via ABC system
   ATP [cytosol] + H2O [cytosol] + L-Methionine [extracellular space] -> ADP [cytosol] + H+ [cytosol] + L-Methionine [cytosol] + Phosphate [cytosol]
   Genes: SEED_fig_6666666_304732_peg_354

69. L methionine S oxide transport via ABC system
   ATP [cytosol] + H2O [cytosol] + L Methionine S oxide [extracellular space] -> ADP [cytosol] + H+ [cytosol] + Phosphate [cytosol] + L Methionine S oxide [cytosol]
   Genes: SEED_fig_6666666_304732_peg_354

70. L methionine R oxide transport via ABC system
   ATP [cytosol] + H2O [cytosol] + L methionine R oxide [extracellular space] -> ADP [cytosol] + H+ [cytosol] + Phosphate [cytosol] + L methionine R oxide [cytosol]
   Genes: SEED_fig_6666666_304732_peg_354

71. Magnesium transport in/out via permease (no H+)
   Magnesium [extracellular space] -> Magnesium [cytosol]
   Genes: SEED_fig_6666666_304732_peg_39

72. Manganese transport via ABC system, EC 3.6.3.35
   ATP [cytosol] + H2O [cytosol] + Mn2+ [extracellular space] -> ADP [cytosol] + H+ [cytosol] + Mn2+ [cytosol] + Phosphate [cytosol]
   Genes: SEED_fig_6666666_304732_peg_2072 or SEED_fig_6666666_304732_peg_2810 or SEED_fig_6666666_304732_peg_3778

73. Mannitol transport via PEP:Pyr PTS
   Phosphoenolpyruvate [cytosol] + D-Mannitol [extracellular space] -> D-Mannitol 1-phosphate [cytosol] + Pyruvate [cytosol]
   Genes: SEED_fig_6666666_304732_peg_734 or (SEED_fig_6666666_304732_peg_2039 and SEED_fig_6666666_304732_peg_734)

74. Manganese transport in via proton symport
   H+ [extracellular space] + Mn2+ [extracellular space] -> H+ [cytosol] + Mn2+ [cytosol]
   Genes: SEED_fig_6666666_304732_peg_2258

75. Molybdate transport via ABC system, EC 3.6.3.29
   ATP [cytosol] + H2O [cytosol] + Molybdate [extracellular space] -> ADP [cytosol] + H+ [cytosol] + Molybdate [cytosol] + Phosphate [cytosol]
   Genes: SEED_fig_6666666_304732_peg_1899 or SEED_fig_6666666_304732_peg_1901

76. Methanesulfonate transport via ABC system
   ATP [cytosol] + H2O [cytosol] + Methanesulfonate [extracellular space] -> ADP [cytosol] + H+ [cytosol] + Methanesulfonate [cytosol] + Phosphate [cytosol]
   Genes: SEED_fig_6666666_304732_peg_3342

77. NADH: quinone oxidoreductas, NQR-type
   4 H+ [cytosol] + Sodium [cytosol] + Nicotinamide adenine dinucleotide - reduced [cytosol] + Ubiquinone-8 [cytosol] -> Nicotinamide adenine dinucleotide [cytosol] + Ubiquinol-8 [cytosol] + 3 H+ [periplasm] + Sodium [periplasm]
   Genes: SEED_fig_6666666_304732_peg_2544 and SEED_fig_6666666_304732_peg_2545 and SEED_fig_6666666_304732_peg_2546 and SEED_fig_6666666_304732_peg_2547 and SEED_fig_6666666_304732_peg_2548 and SEED_fig_6666666_304732_peg_2549

78. Ammonia ireversible transport (periplasm)
   H+ [periplasm] + Ammonium [periplasm] -> H+ [cytosol] + Ammonium [cytosol]
   Genes: SEED_fig_6666666_304732_peg_1914 or SEED_fig_6666666_304732_peg_3688

79. Nickel transport via ABC system, EC 3.6.3.24
   ATP [cytosol] + H2O [cytosol] + Nickel [extracellular space] -> ADP [cytosol] + H+ [cytosol] + Nickel [cytosol] + Phosphate [cytosol]
   Genes: SEED_fig_6666666_304732_peg_2891 or SEED_fig_6666666_304732_peg_354

80. O-antigen unit (O5) translocase
   H+ [periplasm] + Undecaprenyl diphosphate galactose-rhamnose-mannose-abequose-acetyl [cytosol] -> H+ [cytosol] + Undecaprenyl diphosphate galactose-rhamnose-mannose-abequose-acetyl [periplasm]

81. O-antigen unit (O5) translocase
   Undecaprenyl diphosphate galactose-rhamnose-mannose-abequose-acetyl [periplasm] -> Undecaprenyl diphosphate galactose-rhamnose-mannose-abequose-acetyl [extracellular space]

82. Octadecanoate transport via proton symport
   H+ [extracellular space] + Octadecanoate (n-C18:0) [extracellular space] -> H+ [cytosol] + Octadecanoate (n-C18:0) [cytosol]
   Genes: SEED_fig_6666666_304732_peg_1663

83. Octadecanoate transport via proton symport
   H+ [periplasm] + Octadecanoate (n-C18:0) [periplasm] -> H+ [cytosol] + Octadecanoate (n-C18:0) [cytosol]
   Genes: SEED_fig_6666666_304732_peg_979

84. Octadecenoate transport via proton symport
   H+ [periplasm] + Octadecenoate (n-C18:1) [periplasm] -> H+ [cytosol] + Octadecenoate (n-C18:1) [cytosol]
   Genes: SEED_fig_6666666_304732_peg_979

85. PACt2r
   H+ [extracellular space] + Phenylacetic acid [extracellular space] <-> H+ [cytosol] + Phenylacetic acid [cytosol]

86. Pdima translocase
   Phthiocerol dimycocerosate A (Mtb) [cytosol] -> Phthiocerol dimycocerosate A (Mtb) [extracellular space]

87. Phosphate transport via ABC system, EC 3.6.3.27
   ATP [cytosol] + H2O [cytosol] + Phosphate [extracellular space] -> ADP [cytosol] + H+ [cytosol] + 2 Phosphate [cytosol]
   Genes: SEED_fig_6666666_304732_peg_1767

88. Putrescine transport via ABC system, EC 3.6.3.31
   ATP [cytosol] + H2O [cytosol] + Putrescine [extracellular space] -> ADP [cytosol] + H+ [cytosol] + Phosphate [cytosol] + Putrescine [cytosol]
   Genes: SEED_fig_6666666_304732_peg_3778 or SEED_fig_6666666_304732_peg_652

89. D-ribose transport via ABC system, EC 3.6.3.17
   ATP [cytosol] + H2O [cytosol] + D-Ribose [extracellular space] -> ADP [cytosol] + H+ [cytosol] + Phosphate [cytosol] + D-Ribose [cytosol]
   Genes: SEED_fig_6666666_304732_peg_2567 or SEED_fig_6666666_304732_peg_349

90. L-rhamnose transport (ATP-dependent)
   ATP [cytosol] + H2O [cytosol] + L-Rhamnose [extracellular space] -> ADP [cytosol] + H+ [cytosol] + Phosphate [cytosol] + L-Rhamnose [cytosol]
   Genes: SEED_fig_6666666_304732_peg_1213

91. Ferredoxin:NAD oxidoreductase ( 2 protons traslocation)
   3 H+ [cytosol] + Nicotinamide adenine dinucleotide [cytosol] + Ferredoxin (reduced form 4:2) [cytosol] -> Nicotinamide adenine dinucleotide - reduced [cytosol] + 2 H+ [extracellular space] + Ferredoxin (oxidized form 4:2) [cytosol]
   Genes: SEED_fig_6666666_304732_peg_2675 and SEED_fig_6666666_304732_peg_2676 and SEED_fig_6666666_304732_peg_2677 and SEED_fig_6666666_304732_peg_2678 and SEED_fig_6666666_304732_peg_2680

92. Salicin transport via PEP:Pyr PTS
   Phosphoenolpyruvate [cytosol] + Salicin [extracellular space] -> Pyruvate [cytosol] + Salicin 6-phosphate [cytosol]
   Genes: SEED_fig_6666666_304732_peg_2039 and SEED_fig_6666666_304732_peg_734

93. L-serine transport via ABC system (periplasm)
   ATP [cytosol] + H2O [cytosol] + L-Serine [periplasm] -> ADP [cytosol] + H+ [cytosol] + Phosphate [cytosol] + L-Serine [cytosol]
   Genes: SEED_fig_6666666_304732_peg_2810

94. Sulfate transport in via proton symport
   H+ [extracellular space] + Sulfate [extracellular space] -> H+ [cytosol] + Sulfate [cytosol]
   Genes: SEED_fig_6666666_304732_peg_2191 or SEED_fig_6666666_304732_peg_583

95. Spermidine transport via ABC system, EC 3.6.3.31
   ATP [cytosol] + H2O [cytosol] + Spermidine [extracellular space] -> ADP [cytosol] + H+ [cytosol] + Phosphate [cytosol] + Spermidine [cytosol]
   Genes: SEED_fig_6666666_304732_peg_3778 or SEED_fig_6666666_304732_peg_652

96. Sulfur diffusion
   Sulfur [extracellular space] <-> Sulfur [cytosol]
   Genes: none (spontaneous)

97. Sucrose transport via PEP:Pyr PTS
   Phosphoenolpyruvate [cytosol] + Sucrose [extracellular space] -> Pyruvate [cytosol] + Sucrose 6-phosphate [cytosol]
   Genes: SEED_fig_6666666_304732_peg_734 or (SEED_fig_6666666_304732_peg_2039 and SEED_fig_6666666_304732_peg_734)

98. Sulfate transport via ABC system, EC 3.6.3.25
   ATP [cytosol] + H2O [cytosol] + Sulfate [extracellular space] -> ADP [cytosol] + H+ [cytosol] + Phosphate [cytosol] + Sulfate [cytosol]
   Genes: SEED_fig_6666666_304732_peg_1899 or SEED_fig_6666666_304732_peg_2191 or SEED_fig_6666666_304732_peg_3778 or SEED_fig_6666666_304732_peg_652 or (SEED_fig_6666666_304732_peg_2026 and SEED_fig_6666666_304732_peg_652)

99. Taurine transport via ABC system, EC 3.6.3.36
   ATP [cytosol] + H2O [cytosol] + Taurine [extracellular space] -> ADP [cytosol] + H+ [cytosol] + Phosphate [cytosol] + Taurine [cytosol]
   Genes: SEED_fig_6666666_304732_peg_3342 or SEED_fig_6666666_304732_peg_651

100. Thymidine transport in via proton symport
   H+ [extracellular space] + Thymidine [extracellular space] -> H+ [cytosol] + Thymidine [cytosol]
   Genes: SEED_fig_6666666_304732_peg_1546

101. Trehalose transport via PEP:Pyr PTS, EC 2.7.1.69
   Phosphoenolpyruvate [cytosol] + Trehalose [extracellular space] -> Pyruvate [cytosol] + Alpha,alpha'-Trehalose 6-phosphate [cytosol]
   Genes: SEED_fig_6666666_304732_peg_734 or (SEED_fig_6666666_304732_peg_2039 and SEED_fig_6666666_304732_peg_734)

102. Thiosulfate transport via ABC system, EC 3.6.3.25
   ATP [cytosol] + H2O [cytosol] + Thiosulfate [extracellular space] -> ADP [cytosol] + H+ [cytosol] + Phosphate [cytosol] + Thiosulfate [cytosol]
   Genes: SEED_fig_6666666_304732_peg_1899 or SEED_fig_6666666_304732_peg_2191 or SEED_fig_6666666_304732_peg_3778 or SEED_fig_6666666_304732_peg_652

103. Tetradecanoate transport via proton symport
   H+ [extracellular space] + Tetradecanoate (n-C14:0) [extracellular space] -> H+ [cytosol] + Tetradecanoate (n-C14:0) [cytosol]
   Genes: SEED_fig_6666666_304732_peg_1663

104. L-valine transport via ABC system
   ATP [cytosol] + H2O [cytosol] + L-Valine [extracellular space] -> ADP [cytosol] + H+ [cytosol] + Phosphate [cytosol] + L-Valine [cytosol]
   Genes: SEED_fig_6666666_304732_peg_2723 or (SEED_fig_6666666_304732_peg_1253 and SEED_fig_6666666_304732_peg_2810)

105. Xylotriose ABC transport
   ATP [cytosol] + H2O [cytosol] + Xylotriose [extracellular space] -> ADP [cytosol] + H+ [cytosol] + Phosphate [cytosol] + Xylotriose [cytosol]

106. D-xylose transport via ABC system
   ATP [cytosol] + H2O [cytosol] + D-Xylose [extracellular space] -> ADP [cytosol] + H+ [cytosol] + Phosphate [cytosol] + D-Xylose [cytosol]
   Genes: SEED_fig_6666666_304732_peg_1213 or SEED_fig_6666666_304732_peg_2077 or SEED_fig_6666666_304732_peg_3921

107. Oligo-xylan ABC transport
   ATP [cytosol] + H2O [cytosol] + Xylan (4 backbone units, 1 glcur side chain) [extracellular space] -> ADP [cytosol] + H+ [cytosol] + Phosphate [cytosol] + Xylan (4 backbone units, 1 glcur side chain) [cytosol]
   Genes: SEED_fig_6666666_304732_peg_1213

108. Xylobiose ABC transport
   ATP [cytosol] + H2O [cytosol] + Xylobiose [extracellular space] -> ADP [cytosol] + H+ [cytosol] + Phosphate [cytosol] + Xylobiose [cytosol]

109. D-xylose transport in via proton symport
   H+ [extracellular space] + D-Xylose [extracellular space] -> H+ [cytosol] + D-Xylose [cytosol]
   Genes: SEED_fig_6666666_304732_peg_1854

110. Acetoin transport via ABC system
   ATP [cytosol] + H2O [cytosol] + R Acetoin [extracellular space] -> ADP [cytosol] + H+ [cytosol] + Phosphate [cytosol] + R Acetoin [cytosol]
   Genes: SEED_fig_6666666_304732_peg_1027 and SEED_fig_6666666_304732_peg_1580 and SEED_fig_6666666_304732_peg_1826

111. Acetoin efflux  via ABC system
   ATP [cytosol] + H2O [cytosol] + R Acetoin [cytosol] -> ADP [cytosol] + H+ [cytosol] + Phosphate [cytosol] + R Acetoin [extracellular space]
   Genes: SEED_fig_6666666_304732_peg_1027 and SEED_fig_6666666_304732_peg_1580 and SEED_fig_6666666_304732_peg_1826

112. Cobalt transport via ABC system
   ATP [cytosol] + H2O [cytosol] + Co2+ [extracellular space] -> ADP [cytosol] + Co2+ [cytosol] + H+ [cytosol] + Phosphate [cytosol]
   Genes: SEED_fig_6666666_304732_peg_2810

113. Cobalt (Co+2) transport via diffusion (extracellular to cytoplasm)
   Co2+ [cytosol] <-> Co2+ [extracellular space]
   Genes: SEED_fig_6666666_304732_peg_39

114. Zinc transport out via antiport
   Zinc [cytosol] + H+ [extracellular space] + Potassium [extracellular space] -> H+ [cytosol] + Potassium [cytosol] + Zinc [extracellular space]
   Genes: SEED_fig_6666666_304732_peg_925

115. Zinc transport via ABC system, EC 3.6.3.5
   ATP [cytosol] + H2O [cytosol] + Zinc [extracellular space] -> ADP [cytosol] + H+ [cytosol] + Phosphate [cytosol] + Zinc [cytosol]
   Genes: SEED_fig_6666666_304732_peg_2158 or SEED_fig_6666666_304732_peg_2528 or SEED_fig_6666666_304732_peg_2810 or SEED_fig_6666666_304732_peg_3778

Genes: SEED_fig_6666666_304732_peg_407, SEED_fig_6666666_304732_peg_734, SEED_fig_6666666_304732_peg_2039, SEED_fig_6666666_304732_peg_1027, SEED_fig_6666666_304732_peg_1580, SEED_fig_6666666_304732_peg_1826, SEED_fig_6666666_304732_peg_1546, SEED_fig_6666666_304732_peg_2723, SEED_fig_6666666_304732_peg_1253, SEED_fig_6666666_304732_peg_2810, SEED_fig_6666666_304732_peg_1854, SEED_fig_6666666_304732_peg_1069, SEED_fig_6666666_304732_peg_2908, SEED_fig_6666666_304732_peg_925, SEED_fig_6666666_304732_peg_39, SEED_fig_6666666_304732_peg_2089, SEED_fig_6666666_304732_peg_2193, SEED_fig_6666666_304732_peg_1212, SEED_fig_6666666_304732_peg_1213, SEED_fig_6666666_304732_peg_1145, SEED_fig_6666666_304732_peg_816, SEED_fig_6666666_304732_peg_2383, SEED_fig_6666666_304732_peg_2384, SEED_fig_6666666_304732_peg_2385, SEED_fig_6666666_304732_peg_2072, SEED_fig_6666666_304732_peg_2659, SEED_fig_6666666_304732_peg_924, SEED_fig_6666666_304732_peg_2943, SEED_fig_6666666_304732_peg_2041, SEED_fig_6666666_304732_peg_2312, SEED_fig_6666666_304732_peg_249, SEED_fig_6666666_304732_peg_1040, SEED_fig_6666666_304732_peg_426, SEED_fig_6666666_304732_peg_2101, SEED_fig_6666666_304732_peg_2158, SEED_fig_6666666_304732_peg_3342, SEED_fig_6666666_304732_peg_3778, SEED_fig_6666666_304732_peg_3287, SEED_fig_6666666_304732_peg_1663, SEED_fig_6666666_304732_peg_2120, SEED_fig_6666666_304732_peg_2170, SEED_fig_6666666_304732_peg_1311, SEED_fig_6666666_304732_peg_652, SEED_fig_6666666_304732_peg_354, SEED_fig_6666666_304732_peg_2258, SEED_fig_6666666_304732_peg_1899, SEED_fig_6666666_304732_peg_1901, SEED_fig_6666666_304732_peg_2544, SEED_fig_6666666_304732_peg_2545, SEED_fig_6666666_304732_peg_2546, SEED_fig_6666666_304732_peg_2547, SEED_fig_6666666_304732_peg_2548, SEED_fig_6666666_304732_peg_2549, SEED_fig_6666666_304732_peg_1914, SEED_fig_6666666_304732_peg_3688, SEED_fig_6666666_304732_peg_2891, SEED_fig_6666666_304732_peg_979, SEED_fig_6666666_304732_peg_1767, SEED_fig_6666666_304732_peg_2567, SEED_fig_6666666_304732_peg_349, SEED_fig_6666666_304732_peg_2675, SEED_fig_6666666_304732_peg_2676, SEED_fig_6666666_304732_peg_2677, SEED_fig_6666666_304732_peg_2678, SEED_fig_6666666_304732_peg_2680, SEED_fig_6666666_304732_peg_2191, SEED_fig_6666666_304732_peg_583, SEED_fig_6666666_304732_peg_2026, SEED_fig_6666666_304732_peg_651, SEED_fig_6666666_304732_peg_2077, SEED_fig_6666666_304732_peg_3921, SEED_fig_6666666_304732_peg_2528

Subsystem: Transport